Path2Models BMID000000141742: Polycyclic aromatic hydrocarbon degradation
Organism: Escherichia coli O157:H7 (strain EC4115 / EHEC)
3 reactions and 2 genes.
The model assigns no subsystems; reactions are grouped by the KEGG pathway of their KEGG reaction, so a group may be only a fragment of its pathway. Arrows are two-way because the pipeline did not curate directions.

reaction | equation | compartment | EC | gene rule | PMID
Protocatechuate:oxygen 3,4-oxidoreductase (decyclizing) | 2 H(+) + 3-carboxy-cis,cis-muconate(3-) ⇌ 3,4-dihydroxybenzoate + dioxygen | intracellular | 1.13.11.3 | - | -
salicylate,NADH:oxygen oxidoreductase (1-hydroxylating, decarboxylating) | 2 H(+) + NADH(2-) + salicylate + dioxygen ⇌ CO(2) + catechol + H2O + NAD(+) | intracellular | 1.14.13.1 | ECH74115_3267 or MetaCyc_GHOB_3259_MONOMER | -
1-hydroxy-2-naphthoate,NADH:oxygen oxidoreductase (2-hydroxylating, decarboxylating) | 2 H(+) + NADH(2-) + 1-hydroxy-2-naphthoate + dioxygen ⇌ CO(2) + H2O + NAD(+) + naphthalene-1,2-diol | intracellular | 1.14.13.1, 1.14.13.135 | ECH74115_3267 | -